Shewanella_sediminis_HAW-EB3_SEED_model (yw595/SEED): Glycerol and Glycerol-3-phosphate Uptake and Utilization
Organism: Shewanella sediminis
8 reactions and 7 genes.

1. thiosulfate:cyanide sulfurtranserase (rxn01416), EC 2.8.1.1
   HCN + H2S2O3 <=> Sulfite + Thiocyanate  (cytosol)
   Genes: peg.103

2. ATP:glycerol 3-phosphotransferase (rxn00615), EC 2.7.1.30
   ATP + Glycerol <=> ADP + Glycerol-3-phosphate  (cytosol)
   Genes: peg.415

3. sn-Glycero-3-phosphoethanolamine glycerophosphohydrolase (rxn01073), EC 3.1.4.46
   H2O + Glycerophosphoethanolamine <=> Glycerol-3-phosphate + Aminoethanol  (cytosol)
   Genes: peg.824

4. sn-Glycerol-3-phosphate:NAD+ 2-oxidoreductase (rxn00611), EC 1.1.1.8
   NAD + Glycerol-3-phosphate <=> NADH + H+ + Glycerone-phosphate  (cytosol)
   Genes: peg.4752

5. sn-Glycerol-3-phosphate:(acceptor) 2-oxidoreductase (rxn00616), EC 1.1.99.5
   FAD + Glycerol-3-phosphate <=> Glycerone-phosphate + FADH2  (cytosol)
   Genes: (peg.626) or (peg.879)

6. sn-Glycerol-3-phosphate:NADP+ 2-oxidoreductase (rxn00612), EC 1.1.1.94
   NADP + Glycerol-3-phosphate <=> NADPH + H+ + Glycerone-phosphate  (cytosol)
   Genes: peg.4752

7. sn-Glycero-3-phosphocholine glycerophosphohydrolase (rxn00758), EC 3.1.4.46
   H2O + Glycerophosphocholine <=> Glycerol-3-phosphate + Choline  (cytosol)
   Genes: peg.824

8. Glycerol:NAD+ oxidoreductase (rxn00762), EC 1.1.1.6
   NAD + Glycerol <=> NADH + H+ + Glycerone  (cytosol)
   Genes: peg.118

Genes: peg.103, peg.415, peg.824, peg.118, peg.4752, peg.626, peg.879